One subsystem of Path2Models BMID000000142283, a genome-scale metabolic model of Microcoleus sp. PCC 7113: 2 reactions and 2 genes.
The model assigns no subsystems; reactions are grouped by the KEGG pathway of their KEGG reaction, so a group may be only a fragment of its pathway. Arrows are two-way because the pipeline did not curate directions.

1. L-Phenylalanine:2-oxoglutarate aminotransferase, EC 2.6.1.1, 2.6.1.24, 2.6.1.42, 2.6.1.5, 2.6.1.57, 2.6.1.58, 2.6.1.60, 2.6.1.7, 2.6.1.9
   2-oxoglutarate + L-phenylalanine ⇌ keto-phenylpyruvate + L-glutamate  (intracellular)
   Genes: Mic7113_4125 or Mic7113_0013
   KEGG R00694

2. L-phenylalanine:pyruvate aminotransferase, EC 2.6.1.58
   pyruvate + L-phenylalanine ⇌ keto-phenylpyruvate + L-alanine zwitterion  (intracellular)
   Genes: Mic7113_0013 or Mic7113_4125
   KEGG R00692

Subsystem: Tropane, piperidine and pyridine alkaloid biosynthesis